D-Glutamine and D-glutamate metabolism in Rhodopseudomonas palustris BisB18
Subsystem of KBase model GCF_000013745.1, a genome-scale metabolic model of Rhodopseudomonas palustris BisB18. It holds 3 reactions and 3 genes.
The model file names no subsystems; reactions are grouped by the subsystem or pathway that their identifiers have in BiGG, VMH, KEGG or MetaCyc, so a group may be only a fragment of its pathway.

1. UDP-N-acetylmuramate:L-alanine ligase (ADP-forming), EC 6.3.2.8
   ATP + L-Alanine + UDP-MurNAc -> ADP + Phosphate + H+ + UDP-N-acetylmuramoyl-L-alanine  (cytosol)
   Genes: RPC_RS16585

2. UDP-N-acetylmuramoyl-L-alanine:D-glutamate ligase(ADP-forming), EC 6.3.2.9
   ATP + D-Glutamate + UDP-N-acetylmuramoyl-L-alanine -> ADP + Phosphate + H+ + UDP-N-acetylmuramoyl-L-alanyl-D-glutamate  (cytosol)
   Genes: RPC_RS10950

3. glutamate racemase, EC 5.1.1.3
   L-Glutamate <-> D-Glutamate  (cytosol)
   Genes: RPC_RS08060